Carbon fixation in photosynthetic organisms in Lactobacillus gasseri
Subsystem of Lactobacillus gasseri strain 494_LGAS (Tjmoutinho/Lactobacillus), a genome-scale metabolic model of Lactobacillus gasseri. It holds 3 reactions and 6 genes.
The model file names no subsystems; reactions are grouped by the subsystem or pathway that their identifiers have in BiGG, VMH, KEGG or MetaCyc, so a group may be only a fragment of its pathway.

1. Sedoheptulose 1,7-bisphosphate D-glyceraldehyde-3-phosphate-lyase, EC 4.1.2.-, 4.1.2.13
   Sedoheptulose 1,7-bisphosphate ⇌ Glycerone-phosphate + D-Erythrose4-phosphate  (cytosol)
   Genes: 1596__SBML_DOT!SBML_DOT__peg_._1225

2. D-Fructose 6-phosphate:D-glyceraldehyde-3-phosphate glycolaldehyde transferase, EC 2.2.1.1
   D-fructose-6-phosphate + Glyceraldehyde3-phosphate ⇌ D-Xylulose5-phosphate + D-Erythrose4-phosphate  (cytosol)
   Genes: 1596__SBML_DOT!SBML_DOT__peg_._358 or 1596__SBML_DOT!SBML_DOT__peg_._359

3. D-fructose-6-phosphate D-erythrose-4-phosphate-lyase (adding phosphate; acetyl-phosphate-forming), EC 4.1.2.22
   Phosphate + D-fructose-6-phosphate → H2O + Acetylphosphate + D-Erythrose4-phosphate  (cytosol)
   Genes: 1596__SBML_DOT!SBML_DOT__peg_._1151 or 1596__SBML_DOT!SBML_DOT__peg_._217 or 1596__SBML_DOT!SBML_DOT__peg_._232

Genes: 1596__SBML_DOT!SBML_DOT__peg_._1225, 1596__SBML_DOT!SBML_DOT__peg_._1151, 1596__SBML_DOT!SBML_DOT__peg_._217, 1596__SBML_DOT!SBML_DOT__peg_._232, 1596__SBML_DOT!SBML_DOT__peg_._358, 1596__SBML_DOT!SBML_DOT__peg_._359